iMM904 (hongzhonglu/Unified_Yeast_GEMs_Database): Glutamate metabolism
Organism: Saccharomyces cerevisiae S288C
17 reactions and 18 genes.

reaction | equation | compartment | EC | gene rule | PMID
1 pyrroline 5 carboxylate dehydrogenase mitochondrial | 1 Pyrroline 5 carboxylate + 2 H2O + Nicotinamide adenine dinucleotide -> L Glutamate + H + Nicotinamide adenine dinucleotide reduced | mitochondria | 1.5.1.12 | - | -
phosphoglucosamine mutase | D Glucosamine 1 phosphate <-> D Glucosamine 6 phosphate | cytosol | 5.4.2.10 | PCM1 | -
N acetylglucosamine 6 phosphate synthase | Acetyl CoA + D Glucosamine 6 phosphate <-> N Acetyl D glucosamine 6 phosphate + Coenzyme A + H | cytosol | 2.3.1.4 | GNA1 | -
phosphoacetylglucosamine mutase | N Acetyl D glucosamine 6 phosphate <-> N Acetyl D glucosamine 1 phosphate | cytosol | 5.4.2.3 | PCM1 | -
UDP N acetylglucosamine diphosphorylase | N Acetyl D glucosamine 1 phosphate + H + UTP <-> Diphosphate + UDP N acetyl D galactosamine | cytosol | 2.7.7.23 | QRI1 | -
chitin synthase | UDP N acetyl D galactosamine -> Chitin monomer + H + UDP | cytosol | 2.4.1.16 | CHS1 or CHS2 or CHS3 | -
chitin deacetylase | Chitin monomer + H2O -> Acetate + Chitosan + H | cytosol | 3.5.1.41 | CDA1 or CDA2 | -
glucosamine 6 phosphate deaminase | D Glucosamine 6 phosphate + H2O -> D Fructose 6 phosphate + Ammonium | cytosol | 3.5.99.6 | - | -
D1 pyrroline 5 carboxylate dehydrogenase mitochondrial | L Glutamate 5 semialdehyde + H2O + Nicotinamide adenine dinucleotide phosphate -> L Glutamate + 2 H + Nicotinamide adenine dinucleotide phosphate reduced | mitochondria | 1.5.1.12 | PUT2 | -
4 aminobutyrate transaminase | 4 Aminobutanoate + 2 Oxoglutarate -> L Glutamate + Succinic semialdehyde | cytosol | 2.6.1.19 | UGA1 | -
Glutamate Decarboxylase | L Glutamate + H -> 4 Aminobutanoate + CO2 | cytosol | 4.1.1.15 | GAD1 | -
glutamate dehydrogenase NAD | L Glutamate + H2O + Nicotinamide adenine dinucleotide -> 2 Oxoglutarate + H + Nicotinamide adenine dinucleotide reduced + Ammonium | cytosol | 1.4.1.2 | GDH2 | -
glutamate dehydrogenase NADP | 2 Oxoglutarate + H + Nicotinamide adenine dinucleotide phosphate reduced + Ammonium -> L Glutamate + H2O + Nicotinamide adenine dinucleotide phosphate | cytosol | 1.4.1.4 | GDH1 or GDH3 | -
glutamate synthase NADH2 | 2 Oxoglutarate + L Glutamine + H + Nicotinamide adenine dinucleotide reduced -> 2 L Glutamate + Nicotinamide adenine dinucleotide | cytosol | 1.4.1.14 | GLT1 | -
succinate semialdehyde dehydrogenase NADP | H2O + Nicotinamide adenine dinucleotide phosphate + Succinic semialdehyde -> 2 H + Nicotinamide adenine dinucleotide phosphate reduced + Succinate | cytosol | 1.2.1.16 | UGA2 | -
glutathione oxidoreductase | Oxidized glutathione + H + Nicotinamide adenine dinucleotide phosphate reduced -> 2 Reduced glutathione + Nicotinamide adenine dinucleotide phosphate | mitochondria | 1.8.1.7 | GLR1 and GRX5 | -
glutathione peroxidase mitochondria | 2 Reduced glutathione + Hydrogen peroxide <-> Oxidized glutathione + 2 H2O | mitochondria | 1.11.1.9 | GRX5 | -

Genes: UGA1, GNA1, PCM1, CDA1, CDA2, CHS1, CHS2, CHS3, GAD1, GDH2, GDH1, GDH3, GLT1, GLR1, GRX5, PUT2, UGA2, QRI1